A KEGG organism pathway
Organism: Cedecea neteri M006 (Prokaryotes > Bacteria > Enterobacteria > Cedecea)
Genes are placed on KEGG's reference pathway by orthology. The organism may not use every step.

## Reaction sequence 1 (genes listed for only part of it)
1. Palmitoyl-CoA => trans-Hexadec-2-enoyl-CoA. Palmitoyl-CoA + FAD <=> trans-Hexadec-2-enoyl-CoA + FADH2 (R01279, EC 1.3.99.-). Catalysed by acyl-CoA dehydrogenase: fadE (LH23_09580).
2. trans-Hexadec-2-enoyl-CoA <=> (S)-3-Hydroxyhexadecanoyl-CoA. (S)-3-Hydroxyhexadecanoyl-CoA <=> trans-Hexadec-2-enoyl-CoA + H2O (R04738, EC 4.2.1.17). Catalysed by enoyl-CoA hydratase: LH23_16480; 3-hydroxyacyl-CoA dehydrogenase / enoyl-CoA hydratase / 3-hydroxybutyryl-CoA epimerase: fadJ (LH23_21890); 3-hydroxyacyl-CoA dehydrogenase / enoyl-CoA hydratase / 3-hydroxybutyryl-CoA epimerase / enoyl-CoA isomerase: fadB (LH23_06285).
3. (S)-3-Hydroxyhexadecanoyl-CoA <=> 3-Oxopalmitoyl-CoA. (S)-3-Hydroxyhexadecanoyl-CoA + NAD+ <=> 3-Oxopalmitoyl-CoA + NADH + H+ (R04737, EC 1.1.1.35). Catalysed by 3-hydroxyacyl-CoA dehydrogenase / enoyl-CoA hydratase / 3-hydroxybutyryl-CoA epimerase: fadJ; 3-hydroxyacyl-CoA dehydrogenase / enoyl-CoA hydratase / 3-hydroxybutyryl-CoA epimerase / enoyl-CoA isomerase: fadB.
4. 3-Oxopalmitoyl-CoA <=> Tetradecanoyl-CoA + Acetyl-CoA. Tetradecanoyl-CoA + Acetyl-CoA <=> CoA + 3-Oxopalmitoyl-CoA (R03991, EC 2.3.1.16). Catalysed by acetyl-CoA acyltransferase: fadA (LH23_06280), fadI (LH23_21895).
5. Tetradecanoyl-CoA => trans-Tetradec-2-enoyl-CoA. Tetradecanoyl-CoA + FAD <=> trans-Tetradec-2-enoyl-CoA + FADH2 (R03990, EC 1.3.99.-). Catalysed by acyl-CoA dehydrogenase: fadE.
6. trans-Tetradec-2-enoyl-CoA <=> (S)-3-Hydroxytetradecanoyl-CoA. (S)-3-Hydroxytetradecanoyl-CoA <=> trans-Tetradec-2-enoyl-CoA + H2O (R04740, EC 4.2.1.17). Catalysed by enoyl-CoA hydratase: LH23_16480; 3-hydroxyacyl-CoA dehydrogenase / enoyl-CoA hydratase / 3-hydroxybutyryl-CoA epimerase: fadJ; 3-hydroxyacyl-CoA dehydrogenase / enoyl-CoA hydratase / 3-hydroxybutyryl-CoA epimerase / enoyl-CoA isomerase: fadB.
7. (S)-3-Hydroxytetradecanoyl-CoA <=> 3-Oxotetradecanoyl-CoA. (S)-3-Hydroxytetradecanoyl-CoA + NAD+ <=> 3-Oxotetradecanoyl-CoA + NADH (R04739, EC 1.1.1.35). Catalysed by 3-hydroxyacyl-CoA dehydrogenase / enoyl-CoA hydratase / 3-hydroxybutyryl-CoA epimerase: fadJ; 3-hydroxyacyl-CoA dehydrogenase / enoyl-CoA hydratase / 3-hydroxybutyryl-CoA epimerase / enoyl-CoA isomerase: fadB.
8. 3-Oxotetradecanoyl-CoA <=> Lauroyl-CoA + Acetyl-CoA. Lauroyl-CoA + Acetyl-CoA <=> CoA + 3-Oxotetradecanoyl-CoA (R03858, EC 2.3.1.16). Catalysed by acetyl-CoA acyltransferase: fadA, fadI.
9. Lauroyl-CoA => 2-trans-Dodecenoyl-CoA. Lauroyl-CoA + FAD <=> 2-trans-Dodecenoyl-CoA + FADH2 (R03857, EC 1.3.99.-). Catalysed by acyl-CoA dehydrogenase: fadE.
10. 2-trans-Dodecenoyl-CoA <=> (S)-3-Hydroxydodecanoyl-CoA. (S)-3-Hydroxydodecanoyl-CoA <=> 2-trans-Dodecenoyl-CoA + H2O (R04170, EC 4.2.1.17). Catalysed by enoyl-CoA hydratase: LH23_16480; 3-hydroxyacyl-CoA dehydrogenase / enoyl-CoA hydratase / 3-hydroxybutyryl-CoA epimerase: fadJ; 3-hydroxyacyl-CoA dehydrogenase / enoyl-CoA hydratase / 3-hydroxybutyryl-CoA epimerase / enoyl-CoA isomerase: fadB.
11. (S)-3-Hydroxydodecanoyl-CoA <=> 3-Oxododecanoyl-CoA. (S)-3-Hydroxydodecanoyl-CoA + NAD+ <=> 3-Oxododecanoyl-CoA + NADH + H+ (R04741, EC 1.1.1.35). Catalysed by 3-hydroxyacyl-CoA dehydrogenase / enoyl-CoA hydratase / 3-hydroxybutyryl-CoA epimerase: fadJ; 3-hydroxyacyl-CoA dehydrogenase / enoyl-CoA hydratase / 3-hydroxybutyryl-CoA epimerase / enoyl-CoA isomerase: fadB.
12. 3-Oxododecanoyl-CoA <=> Decanoyl-CoA + Acetyl-CoA. Decanoyl-CoA + Acetyl-CoA <=> CoA + 3-Oxododecanoyl-CoA (R04742, EC 2.3.1.16). Catalysed by acetyl-CoA acyltransferase: fadA, fadI.
13. Decanoyl-CoA => trans-Dec-2-enoyl-CoA. Decanoyl-CoA + FAD <=> trans-Dec-2-enoyl-CoA + FADH2 (R04754, EC 1.3.99.-). Catalysed by acyl-CoA dehydrogenase: fadE.
14. trans-Dec-2-enoyl-CoA <=> (S)-Hydroxydecanoyl-CoA. (S)-Hydroxydecanoyl-CoA <=> trans-Dec-2-enoyl-CoA + H2O (R04744, EC 4.2.1.17). Catalysed by enoyl-CoA hydratase: LH23_16480; 3-hydroxyacyl-CoA dehydrogenase / enoyl-CoA hydratase / 3-hydroxybutyryl-CoA epimerase: fadJ; 3-hydroxyacyl-CoA dehydrogenase / enoyl-CoA hydratase / 3-hydroxybutyryl-CoA epimerase / enoyl-CoA isomerase: fadB.
15. (S)-Hydroxydecanoyl-CoA <=> 3-Oxodecanoyl-CoA. Reaction R04743. No gene is listed for this step.
16. 3-Oxodecanoyl-CoA <=> Octanoyl-CoA + Acetyl-CoA. Octanoyl-CoA + Acetyl-CoA <=> CoA + 3-Oxodecanoyl-CoA (R03778, EC 2.3.1.16). Catalysed by acetyl-CoA acyltransferase: fadA, fadI.
17. Octanoyl-CoA => trans-Oct-2-enoyl-CoA. Octanoyl-CoA + FAD <=> trans-Oct-2-enoyl-CoA + FADH2 (R03777, EC 1.3.99.-). Catalysed by acyl-CoA dehydrogenase: fadE.
18. trans-Oct-2-enoyl-CoA <=> (S)-3-Hydroxyoctanoyl-CoA. (S)-3-Hydroxyoctanoyl-CoA <=> trans-Oct-2-enoyl-CoA + H2O (R04746, EC 4.2.1.17). Catalysed by enoyl-CoA hydratase: LH23_16480; 3-hydroxyacyl-CoA dehydrogenase / enoyl-CoA hydratase / 3-hydroxybutyryl-CoA epimerase: fadJ; 3-hydroxyacyl-CoA dehydrogenase / enoyl-CoA hydratase / 3-hydroxybutyryl-CoA epimerase / enoyl-CoA isomerase: fadB.
19. (S)-3-Hydroxyoctanoyl-CoA <=> 3-Oxooctanoyl-CoA. (S)-3-Hydroxyoctanoyl-CoA + NAD+ <=> 3-Oxooctanoyl-CoA + NADH + H+ (R04745, EC 1.1.1.35). Catalysed by 3-hydroxyacyl-CoA dehydrogenase / enoyl-CoA hydratase / 3-hydroxybutyryl-CoA epimerase: fadJ; 3-hydroxyacyl-CoA dehydrogenase / enoyl-CoA hydratase / 3-hydroxybutyryl-CoA epimerase / enoyl-CoA isomerase: fadB.
20. 3-Oxooctanoyl-CoA <=> Hexanoyl-CoA + Acetyl-CoA. Hexanoyl-CoA + Acetyl-CoA <=> CoA + 3-Oxooctanoyl-CoA (R04747, EC 2.3.1.16). Catalysed by acetyl-CoA acyltransferase: fadA, fadI.
21. Hexanoyl-CoA => trans-Hex-2-enoyl-CoA. Hexanoyl-CoA + FAD <=> trans-Hex-2-enoyl-CoA + FADH2 (R04751, EC 1.3.99.-). Catalysed by acyl-CoA dehydrogenase: fadE.
22. trans-Hex-2-enoyl-CoA <=> (S)-Hydroxyhexanoyl-CoA. (S)-Hydroxyhexanoyl-CoA <=> trans-Hex-2-enoyl-CoA + H2O (R04749, EC 4.2.1.17). Catalysed by enoyl-CoA hydratase: LH23_16480; 3-hydroxyacyl-CoA dehydrogenase / enoyl-CoA hydratase / 3-hydroxybutyryl-CoA epimerase: fadJ; 3-hydroxyacyl-CoA dehydrogenase / enoyl-CoA hydratase / 3-hydroxybutyryl-CoA epimerase / enoyl-CoA isomerase: fadB.
23. (S)-Hydroxyhexanoyl-CoA <=> 3-Oxohexanoyl-CoA. (S)-Hydroxyhexanoyl-CoA + NAD+ <=> 3-Oxohexanoyl-CoA + NADH + H+ (R04748, EC 1.1.1.35). Catalysed by 3-hydroxyacyl-CoA dehydrogenase / enoyl-CoA hydratase / 3-hydroxybutyryl-CoA epimerase: fadJ; 3-hydroxyacyl-CoA dehydrogenase / enoyl-CoA hydratase / 3-hydroxybutyryl-CoA epimerase / enoyl-CoA isomerase: fadB.
24. 3-Oxohexanoyl-CoA <=> Butanoyl-CoA + Acetyl-CoA. Acetyl-CoA + Butanoyl-CoA <=> CoA + 3-Oxohexanoyl-CoA (R01177, EC 2.3.1.16). Catalysed by acetyl-CoA acyltransferase: fadA, fadI.
25. Butanoyl-CoA => Crotonoyl-CoA. Butanoyl-CoA + FAD <=> FADH2 + Crotonoyl-CoA (R01175, EC 1.3.99.-). Catalysed by acyl-CoA dehydrogenase: fadE.
26. Crotonoyl-CoA <=> (S)-3-Hydroxybutanoyl-CoA. (S)-3-Hydroxybutanoyl-CoA <=> Crotonoyl-CoA + H2O (R03026, EC 4.2.1.17). Catalysed by enoyl-CoA hydratase: LH23_16480; 3-hydroxyacyl-CoA dehydrogenase / enoyl-CoA hydratase / 3-hydroxybutyryl-CoA epimerase: fadJ; 3-hydroxyacyl-CoA dehydrogenase / enoyl-CoA hydratase / 3-hydroxybutyryl-CoA epimerase / enoyl-CoA isomerase: fadB.
27. (S)-3-Hydroxybutanoyl-CoA <=> Acetoacetyl-CoA. (S)-3-Hydroxybutanoyl-CoA + NAD+ <=> Acetoacetyl-CoA + NADH + H+ (R01975, EC 1.1.1.35). Catalysed by 3-hydroxyacyl-CoA dehydrogenase / enoyl-CoA hydratase / 3-hydroxybutyryl-CoA epimerase: fadJ; 3-hydroxyacyl-CoA dehydrogenase / enoyl-CoA hydratase / 3-hydroxybutyryl-CoA epimerase / enoyl-CoA isomerase: fadB.
28. Acetoacetyl-CoA <=> Acetyl-CoA. 2 Acetyl-CoA <=> CoA + Acetoacetyl-CoA (R00238, EC 2.3.1.16). Catalysed by acetyl-CoA acyltransferase: fadA, fadI.

## Further reactions
* Hexadecanoic acid <=> Palmitoyl-CoA. ATP + Hexadecanoic acid + CoA <=> AMP + Palmitoyl-CoA + Diphosphate (R01280, EC 6.2.1.3). Catalysed by long-chain-fatty-acid---CoA ligase: LH23_19045.
* (S)-3-Hydroxybutanoyl-CoA <=> (R)-3-Hydroxybutanoyl-CoA (R03276, EC 5.1.2.3). Catalysed by 3-hydroxyacyl-CoA dehydrogenase / enoyl-CoA hydratase / 3-hydroxybutyryl-CoA epimerase: fadJ; 3-hydroxyacyl-CoA dehydrogenase / enoyl-CoA hydratase / 3-hydroxybutyryl-CoA epimerase / enoyl-CoA isomerase: fadB.
* Acyl-carrier protein + Long-chain fatty acid <=> Long-chain acyl-[acyl-carrier protein]. ATP + Long-chain fatty acid + Acyl-carrier protein <=> AMP + Diphosphate + Long-chain acyl-[acyl-carrier protein] (R01406, EC 6.2.1.20). Catalysed by acyl-[acyl-carrier-protein]-phospholipid O-acyltransferase / long-chain-fatty-acid--[acyl-carrier-protein] ligase: LH23_01385.
* cis,cis-3,6-Dodecadienoyl-CoA <=> trans,cis-Lauro-2,6-dienoyl-CoA (R04756, EC 5.3.3.8). Catalysed by 3-hydroxyacyl-CoA dehydrogenase / enoyl-CoA hydratase / 3-hydroxybutyryl-CoA epimerase / enoyl-CoA isomerase: fadB.
* Primary alcohol <=> Aldehyde. Primary alcohol + NAD+ <=> Aldehyde + NADH + H+ (R00623, EC 1.1.1.1). Catalysed by S-(hydroxymethyl)glutathione dehydrogenase / alcohol dehydrogenase: LH23_16225; acetaldehyde dehydrogenase / alcohol dehydrogenase: LH23_18425.
* Aldehyde <=> Fatty acid. Aldehyde + NAD+ + H2O <=> Fatty acid + NADH + H+ (R00631, EC 1.2.1.3). Catalysed by aldehyde dehydrogenase (NAD+): LH23_16295.

This pathway is Fatty acid degradation - Cedecea neteri M006.
KEGG pathway cem00071
Class: Metabolism > Lipid metabolism

## Modules complete in this genome
* beta-Oxidation, acyl-CoA synthesis (M00086)
* beta-Oxidation (M00087)
